Thiamine metabolism in Mitsuokella multacida DSM 20544
Subsystem of AGORA 1.03 Mitsuokella multacida DSM 20544, a genome-scale metabolic model of Mitsuokella multacida DSM 20544. It holds 8 reactions and 11 genes.

1. 4-amino-5-hydroxymethyl-2-methylpyrimidine synthetase
   5-amino-1-(5-phospho-D-ribosyl)imidazole + Water → 4-Amino-5-hydroxymethyl-2-methylpyrimidine + glycolaldehyde + 0.5 O2 + hydrogenphosphate  (cytosol)
   Genes: 500635.8.peg.1848

2. hydroxymethylpyrimidine kinase (ATP), EC 2.7.1.49
   4-Amino-5-hydroxymethyl-2-methylpyrimidine + ATP → 4-Amino-2-methyl-5-phosphomethylpyrimidine + ADP + proton  (cytosol)
   Genes: 500635.8.peg.437

3. phosphomethylpyrimidine kinase, EC 2.7.4.7
   4-Amino-2-methyl-5-phosphomethylpyrimidine + ATP → 2-Methyl-4-amino-5-hydroxymethylpyrimidine diphosphate + ADP  (cytosol)
   Genes: 500635.8.peg.437

4. thiamine-phosphate diphosphorylase, EC 2.5.1.3
   2-Methyl-4-amino-5-hydroxymethylpyrimidine diphosphate + 4-Methyl-5-(2-phosphoethyl)-thiazole + proton → Diphosphate + Thiamin monophosphate  (cytosol)
   Genes: 500635.8.peg.1118 or 500635.8.peg.116

5. 4-amino-2-methyl-5-phosphomethylpyrimidine synthetase
   5-amino-1-(5-phospho-D-ribosyl)imidazole + Water + Nicotinamide adenine dinucleotide → 4-Amino-2-methyl-5-phosphomethylpyrimidine + 2 Formate + 3 proton + Nicotinamide adenine dinucleotide - reduced  (cytosol)
   Genes: 500635.8.peg.1848

6. hydroxyethylthiazole kinase, EC 2.7.1.50
   4-Methyl-5-(2-hydroxyethyl)-thiazole + ATP → 4-Methyl-5-(2-phosphoethyl)-thiazole + ADP + proton  (cytosol)
   Genes: 500635.8.peg.114

7. thiazole phosphate synthesis
   ATP + L-cysteine + 1-deoxy-D-xylulose 5-phosphate + L-tyrosine → 4-Hydroxy-benzyl alcohol + 4-Methyl-5-(2-phosphoethyl)-thiazole + L-alanine + AMP + carbon dioxide + Water + proton + Diphosphate  (cytosol)
   Genes: (500635.8.peg.1116 and 500635.8.peg.1119 and 500635.8.peg.1120 and 500635.8.peg.155) or (500635.8.peg.1116 and 500635.8.peg.1119 and 500635.8.peg.1120 and 500635.8.peg.1927)

8. Thiamin Pyrophosphokinase (Ec 2.7.6.2)
   ATP + Thiamin → AMP + proton + Thiamine diphosphate  (cytosol)
   Genes: 500635.8.peg.1920

Genes: 500635.8.peg.1848, 500635.8.peg.114, 500635.8.peg.437, 500635.8.peg.1116, 500635.8.peg.1119, 500635.8.peg.1120, 500635.8.peg.155, 500635.8.peg.1927, 500635.8.peg.1920, 500635.8.peg.1118, 500635.8.peg.116